Lipopolysaccharide biosynthesis in Helicobacter pylori (strain ATCC 700392 / 26695)
Subsystem of Path2Models BMID000000142407, a genome-scale metabolic model of Helicobacter pylori (strain ATCC 700392 / 26695). It holds 20 reactions and 17 genes.
The model assigns no subsystems; reactions are grouped by the KEGG pathway of their KEGG reaction, so a group may be only a fragment of its pathway. Arrows are two-way because the pipeline did not curate directions.

1. UDPglucose:lipopolysaccharide glucosyltransferase, EC 2.4.1.-, 2.4.1.58
   UDP + D-glucosyllipopolysaccharide ⇌ 1-acyl-sn-glycero-3-phosphoserine + UDP-D-glucose(2-)  (intracellular)
   Genes: C694_00795 or C694_07320
   KEGG R01994

2. D-glycero-beta-D-manno-heptose-7-phosphate aldose-ketose-isomerase, EC 5.3.1.28
   sedoheptulose 7-phosphate(2-) ⇌ D-glycero-beta-D-manno-heptose 7-phosphate  (intracellular)
   Genes: C694_04390
   KEGG R05645

3. ATP:D-glycero-beta-D-manno-heptose 7-phosphate 1-phosphotransferase, EC 2.7.1.167
   H(+) + D-glycero-beta-D-manno-heptose 1,7-bisphosphate + ADP ⇌ D-glycero-beta-D-manno-heptose 7-phosphate + ATP  (intracellular)
   Genes: C694_04395
   KEGG R05646

4. D-glycero-beta-D-manno-heptose 1,7-bisphosphate 7-phosphohydrolase, EC 3.1.3.82
   D-glycero-beta-D-manno-heptose 1,7-bisphosphate + H2O ⇌ D-glycero-beta-D-manno-heptose 1-phosphate + phosphate  (intracellular)
   Genes: C694_04405
   KEGG R05647

5. ATP:D-glycero-beta-D-manno-heptose 1-phosphate adenylyltransferase, EC 2.7.7.70
   H(+) + D-glycero-beta-D-manno-heptose 1-phosphate + ATP ⇌ diphosphate(3-) + ADP-D-glycero-D-manno-heptose(2-)  (intracellular)
   Genes: C694_04395
   KEGG R05644

6. ADP-D-glycero-D-manno-heptose 6-epimerase, EC 5.1.3.20
   ADP-D-glycero-D-manno-heptose(2-) ⇌ ADP-L-glycero-beta-D-manno-heptose  (intracellular)
   Genes: C694_04400
   KEGG R05176

7. CTP:3-deoxy-D-manno-octulosonate cytidylyltransferase, EC 2.7.7.38
   H(+) + diphosphate(3-) + CMP-3-deoxy-D-manno-octulosonate ⇌ CTP(3-) + 3-deoxy-D-manno-octulosonate  (intracellular)
   Genes: C694_01160
   KEGG R03351

8. 3-Deoxy-D-manno-octulosonate-8-phosphate 8-phosphohydrolase, EC 3.1.3.45
   phosphate + 3-deoxy-D-manno-octulosonate ⇌ 8-phosphonato-3-deoxy-D-manno-oct-2-ulosonate(3-) + H2O  (intracellular)
   Genes: C694_08135
   KEGG R03350

9. phosphoenolpyruvate:D-arabinose-5-phosphate C-(1-carboxyvinyl)transferase (phosphate-hydrolysing, 2-carboxy-2-oxoethyl-forming), EC 2.5.1.55, 4.1.2.16
   D-arabinose 5-phosphate + H2O + phosphoenolpyruvate ⇌ 8-phosphonato-3-deoxy-D-manno-oct-2-ulosonate(3-) + phosphate  (intracellular)
   Genes: C694_00015
   KEGG R03254

10. R05146, EC 2.3.1.-
   (KDO)2-(lauroyl)-lipid IVA + holo-[acyl-carrier protein] ⇌ a dodecanoyl-[acp] + (KDO)2-lipid IVA  (intracellular)
   Genes: C694_01415
   KEGG R05146

11. CMP-3-deoxy-D-manno-oct-2-ulosonate:(KDO)-lipid IVA 3-deoxy-D-manno-oct-2-ulosonate transferase, EC 2.4.99.13
   H(+) + CMP + (KDO)2-lipid IVA ⇌ (KDO)-lipid IVA + CMP-3-deoxy-D-manno-octulosonate  (intracellular)
   Genes: C694_04930
   KEGG R05074, R06285

12. CMP-3-deoxy-D-manno-oct-2-ulosonate:lipid IVA 3-deoxy-D-manno-oct-2-ulosonate transferase, EC 2.4.99.12
   H(+) + (KDO)-lipid IVA + CMP ⇌ lipid IVA(4-) + CMP-3-deoxy-D-manno-octulosonate  (intracellular)
   Genes: C694_04930
   KEGG R04658

13. ATP:2,3,2',3'-tetrakis(3-hydroxytetradecanoyl)-D-glucosaminyl-beta-D-1,6-glucosaminyl-alpha-phosphate 4-O'-phosphotransferase, EC 2.7.1.130
   H(+) + lipid IVA(4-) + ADP ⇌ lipid A disaccharide + ATP  (intracellular)
   Genes: C694_01660
   KEGG R04657

14. UDP-2,3-bis(3-hydroxytetradecanoyl)glucosamine:2,3-bis-(3-hydroxytetradecanoyl)-alpha-D-glucosaminyl-1-phosphate 2,3-bis(3-hydroxytetradecanoyl)-glucosaminyltransferase, EC 2.4.1.182
   H(+) + lipid A disaccharide + UDP ⇌ UDP-2,3-bis(3-hydroxytetradecanoyl)-D-glucosamine(2-) + lipid X(2-)  (intracellular)
   Genes: C694_04440
   KEGG R04606

15. UDP-2,3-bis[(3R)-3-hydroxymyristoyl]-alpha-D-glucosamine 2,3-bis[(3R)-3-hydroxymyristoyl]-beta-D-glucosaminyl 1-phosphate phosphohydrolase, EC 3.6.1.54
   2 H(+) + lipid X(2-) + UMP(2-) ⇌ UDP-2,3-bis(3-hydroxytetradecanoyl)-D-glucosamine(2-) + H2O  (intracellular)
   Genes: C694_02000
   KEGG R04549

16. (3R)-3-hydroxymyristoyl-[acyl-carrier protein]:UDP-3-O-[(3R)-3-hydroxymyristoyl]-alpha-D-glucosamine N-acetyltransferase, EC 2.3.1.191
   UDP-2,3-bis(3-hydroxytetradecanoyl)-D-glucosamine(2-) + holo-[acyl-carrier protein] ⇌ (3R)-3-Hydroxytetradecanoyl-[acyl-carrier protein] + UDP-3-O-[(3R)-3-hydroxytetradecanoyl]-D-glucosamine(1-)  (intracellular)
   Genes: C694_00975
   KEGG R04550

17. (R)-3-Hydroxytetradecanoly-[acyl-carrier-protein]:UDP-N-acetyl-glucosamine 3-O-(3-hydroxytetradecanoyl)transferase, EC 2.3.1.129
   UDP-3-O-[(3R)-3-hydroxytetradecanoyl]-N-acetyl-alpha-D-glucosamine + holo-[acyl-carrier protein] ⇌ (3R)-3-Hydroxytetradecanoyl-[acyl-carrier protein] + UDP-N-acetyl-alpha-D-glucosamine(2-)  (intracellular)
   Genes: C694_07095
   KEGG R04567

18. UDP-3-O-[(3R)-3-hydroxymyristoyl]-N-acetylglucosamine amidohydrolase, EC 3.5.1.108
   H2O + UDP-3-O-[(3R)-3-hydroxytetradecanoyl]-N-acetyl-alpha-D-glucosamine ⇌ UDP-3-O-[(3R)-3-hydroxytetradecanoyl]-D-glucosamine(1-) + acetate  (intracellular)
   Genes: C694_05440
   KEGG R04587

19. D-glycero-alpha-D-manno-heptose 1,7-bisphosphate 7-phosphohydrolase, EC 3.1.3.83
   H2O + D-glycero-alpha-D-manno-heptose 1,7-bisphosphate ⇌ D-glycero-alpha-D-manno-heptose 1-phosphate + phosphate  (intracellular)
   Genes: C694_04405
   KEGG R09771

20. D-glycero-alpha-D-manno-heptose 7-phosphate aldose-ketose-isomerase, EC 5.3.1.28
   sedoheptulose 7-phosphate(2-) ⇌ D-glycero-alpha-D-manno-heptose 7-phosphate  (intracellular)
   Genes: C694_04390
   KEGG R09769

Genes: C694_01160, C694_08135, C694_01660, C694_04440, C694_00795, C694_07320, C694_04390, C694_04405, C694_04395, C694_01415, C694_04930, C694_04400, C694_02000, C694_00015, C694_00975, C694_05440, C694_07095